AGORA2 Cutibacterium acnes HL078PA1: Beta-alanine metabolism
Organism: Cutibacterium acnes HL078PA1
6 reactions and 8 genes.

1. Aminobutyraldehyde Dehydrogenase (ABUTD), EC 1.2.1.-, 1.2.1.19, 1.2.1.3
   4-Aminobutanal + H2O + NAD+ => 4-Aminobutanoate + 2 H+ + NADH  (cytosol)
   Genes: WP_002543962.1 or (HMPREF9569_RS09270 or WP_011183651.1)
   Rhea 19108; KEGG R02549; MetaNetX MNXR95191

2. 4-Aminobutyraldehyde:nad[c]+ oxidoreductase (ABUTR), EC 1.2.1.3
   4-Aminobutanal + H2O + NADP+ <=> 4-Aminobutanoate + 2 H+ + NADPH  (cytosol)
   Genes: WP_002543962.1
   MetaNetX MNXR14923

3. beta-Alanyl-CoA cmmonia-lyase (BACOAAL)
   beta-Alanyl-CoA <=> H+ + Ammonium + acryloyl-CoA(4-)  (cytosol)
   Genes: WP_002519413.1 or HMPREF9569_RS04810

4. Beta-Aminopropion Aldehyde:NAD+ Oxidoreductase (BAMPPALDOX)
   beta-Aminopropion aldehyde + H2O + NAD+ => beta-alanine + 2 H+ + NADH  (cytosol)
   Genes: WP_002543962.1
   MetaNetX MNXR95891

5. N-(D-1-carboxyethyl)-beta-alanine:NAD+ oxidoreductase(beta-alanine-forming) (CEBALAOR)
   beta-Alanopine + H2O + NAD+ <=> beta-alanine + H+ + NADH + Pyruvate  (cytosol)
   Genes: HMPREF9569_RS00935

6. N-Acetyl-beta-alanine amidohydrolase (NABALAAH)
   H2O + N-Acetyl-beta-alanine <=> Acetate + beta-alanine  (cytosol)
   Genes: HMPREF9569_RS10020 or WP_002543559.1

Genes: WP_002543962.1, HMPREF9569_RS09270, WP_011183651.1, WP_002519413.1, HMPREF9569_RS04810, HMPREF9569_RS00935, HMPREF9569_RS10020, WP_002543559.1